Tyrosine metabolism in Clostridium perfringens F262
Subsystem of AGORA2 Clostridium perfringens F262, a genome-scale metabolic model of Clostridium perfringens F262, version 2.01. It holds 7 reactions and 21 genes.

1. 2-iminoacetate synthase
   S-Adenosyl-L-methionine + NADPH + L-tyrosine <-> 5-Deoxyadenosine + H+ + Iminoglycine + L-methionine + NADP+ + p-Cresol  (cytosol)
   Genes: 883064.3.107.peg or 883064.3.1922.peg

2. 3, 4-Dihydroxyphenylethyleneglycol:NAD+ Oxidoreductase, EC 1.1.1.1
   3,4-Dihydroxymandelaldehyde + H+ + NADH <-> 3,4-Dihydroxyphenylethyleneglycol + NAD+  (cytosol)
   Genes: WP_003474541.1 or WP_003480148.1 or WP_003480631.1 or HA1_RS14405 or WP_003479878.1 or HA1_RS02205

3. 5 carboxy 2 oxohept 3 enedioate decarboxylation, EC 4.1.1.68
   5-Carboxy-2-oxohept-3-enedioate + H+ -> 2-Hydroxyhepta-2-4-dienedioate + CO2  (cytosol)
   Genes: HA1_RS05220

4. 3-Maleylpyruvate cis-trans-isomerase
   Maleylpyruvate <-> 3-Fumarylpyruvate  (cytosol)
   Genes: WP_050881116.1 or I6G60_RS15130

5. ATP:[protein]-L-tyrosine O-phosphotransferase (receptor-type)
   ATP + H+ + Protein tyrosine <-> Protein Tyrosine Phosphate + ADP  (cytosol)
   Genes: WP_003480847.1 or WP_003480516.1 or WP_003458438.1 or WP_003481011.1 or WP_003453795.1

6. Catechol O-Methyltransferase, EC 2.1.1.6
   S-Adenosyl-L-methionine + Tyramine -> N-methyltyraminium + S-Adenosyl-L-homocysteine + H+  (cytosol)
   Genes: HA1_RS07370

7. Tyrosine Transaminase, EC 2.6.1.1, 2.6.1.5, 2.6.1.57, 2.6.1.9
   2-Oxoglutarate + L-tyrosine <-> 3-(4-hydroxyphenyl)pyruvate + L-glutamate  (cytosol)
   Genes: 883064.3.1993_21.peg or 883064.3.2274_21.peg or 883064.3.348_21.peg or 883064.3.711_21.peg